One subsystem of OptFlux repository model STM_v1.0, a genome-scale metabolic model of Salmonella enterica subsp. enterica serovar Typhimurium str. LT2: 6 reactions.

- 76 phosphatidylethanolamine-dihexadecanoyl-n-C160 + 14 phosphatidylethanolamine-ditetradecanoyl-n-C140 + 4 phosphatidylethanolamine-dihexadec-9enoyl-n-C161 + 3 phosphatidylethanolamine-dioctadec-11-enoyl-n-C181 + 2 phosphatidylethanolamine-dioctadecanoyl-n-C180 <=> 2 Membrane phosphatidylethanolamine mixture in the periplasm. membrane phosphatidylethanolamine composition based on http://www.biomedcentral.com/1752-0509/3/38, no gene assigned.
- 76 Phosphatidylglycerol-dihexadecanoyl-n-C160 + 14 Phosphatidylglycerol-ditetradecanoyl-n-C140 + 4 Phosphatidylglycerol-dihexadec-9-enoyl-n-C161 + 3 Phosphatidylglycerol-dioctadec-11-enoyl-n-C181 + 2 Phosphatidylglycerol-dioctadecanoyl-n-C180 <=> 2 Membrane phosphatidylglycerol mixture in the periplasm. membrane phosphatidylglycerol composition based on http://www.biomedcentral.com/1752-0509/3/38, no gene assigned.
- 76 cardiolipin-tetrahexadecanoyl-n-C160 + 14 cardiolipin-tetratetradecanoyl-n-C140 + 4 cardiolipin-tetrahexadec-9-enoyl-n-C161 + 3 cardiolipin-tetraoctadec-11-enoyl-n-C181 + 2 cardiolipin-tetraoctadecanoyl-n-C180 <=> 2 Membrane cardiolipin mixture in the periplasm. membrane cardiolipin composition based on http://www.biomedcentral.com/1752-0509/3/38, no gene assigned.
- 76 1-2-dihexadecanoyl-sn-glycerol-3-phosphate + 14 1-2-ditetradecanoyl-sn-glycerol-3-phosphate + 4 1-2-dihexadec-9-enoyl-sn-glycerol-3-phosphate + 3 1-2-dioctadec-11-enoyl-sn-glycerol-3-phosphate + 2 1-2-dioctadecanoyl-sn-glycerol-3-phosphate <=> 2 Membrane phosphatidate mixture in the periplasm. membrane phosphatidate composition based on http://www.biomedcentral.com/1752-0509/3/38, no gene assigned.
- 76 phosphatidylserine-dihexadecanoyl-n-C160 [cytosol] + 14 phosphatidylserine-ditetradecanoyl-n-C140 [cytosol] + 4 phosphatidylserine-dihexadec-9-enoyl-n-C161 [cytosol] + 3 phosphatidylserine-dioctadec-11-enoyl-n-C181 [cytosol] + 2 phosphatidylserine-dioctadecanoyl-n-C180 [cytosol] <=> 2 Membrane phosphatidylserine mixture [periplasm]. membrane phosphatidylserine composition based on http://www.biomedcentral.com/1752-0509/3/38, no gene assigned.
- 76 1-2-Diacyl-sn-glycerol-dihexadecanoyl-n-C160 + 14 1-2-Diacyl-sn-glycerol-ditetradecanoyl-n-C140 + 4 1-2-Diacyl-sn-glycerol-dihexadec-9-enoyl-n-C161 + 3 1-2-Diacyl-sn-glycerol-dioctadec-11-enoyl-n-C181 + 2 1-2-Diacyl-sn-glycerol-dioctadecanoyl-n-C180 <=> 2 Membrane 1,2-diacylglycerol mixture in the periplasm. membrane 1-2-diacylglycerol composition based on http://www.biomedcentral.com/1752-0509/3/38, no gene assigned.

Subsystem: Phospholipid Metabolism